One subsystem of complete metabolite info (LewisLabUCSD/celegans_reconciliation), a genome-scale metabolic model of an organism or community that the file does not name: 12 reactions and 8 genes.

1. Tetrahydrofolyl-[Glu](n):L-glutamate gamma-ligase (ADP-forming) (producing 5thf)
   4 ATP [extracellular space] + 4 L-Glutamate [extracellular space] + 5,6,7,8-Tetrahydrofolate [mitochondrion] => 4 H+ [cytosol] + 4 ADP [extracellular space] + 4 Phosphate [mitochondrion] + pentaglutamyl folate (THF) [mitochondrion]
   Genes: F25B5.6

2. Tetrahydrofolyl-[Glu](n):L-glutamate gamma-ligase (ADP-forming) (producing 7thf)
   2 ATP [extracellular space] + 2 L-Glutamate [extracellular space] + pentaglutamyl folate (THF) [mitochondrion] => 2 H+ [cytosol] + 2 ADP [extracellular space] + 2 Phosphate [mitochondrion] + heptaglutamyl folate (THF) [mitochondrion]
   Genes: F25B5.6

3. polyglutamylated thf demand (cytosol)
   heptaglutamyl folate (THF) =>  (mitochondrion)
   Genes: NA

4. polyglutamylated thf demand (mitochondrial)
   heptaglutamyl folate (THF) =>  (mitochondrion)
   Genes: NA

5. GTP cyclohydrolase I
   H2O [cytosol] + GTP [nucleus] => H+ [mitochondrion] + Formate [cytosol] + 2-Amino-4-hydroxy-6-(erythro-1,2,3-trihydroxypropyl)dihydropteridine triphosphate [nucleus]
   Genes: cat-4

6. 2-amino-4-hydroxy-6-(erythro-1,2,3-trihydroxypropyl) dihydropteridine triphosphate lyase
   2-Amino-4-hydroxy-6-(erythro-1,2,3-trihydroxypropyl)dihydropteridine triphosphate [nucleus] => 6-Pyruvoyl-5,6,7,8-tetrahydropterin [cytosol] + Inorganic triphosphate [cytosol]
   Genes: ptps-1

7. sepiapterin reductase
   2 H+ [mitochondrion] + 2 NADPH [cytosol] + 6-Pyruvoyl-5,6,7,8-tetrahydropterin [cytosol] => 2 NADP+ [extracellular space] + Tetrahydrobiopterin [cytosol]
   Genes: unknown gene

8. 2-Amino-4-hydroxy-6-(erythro-1,2,3-trihydroxypropyl) dihydropteridine triphosphate phosphohydrolase (alkaline optimum)
   3 H2O [cytosol] + 2-Amino-4-hydroxy-6-(erythro-1,2,3-trihydroxypropyl)dihydropteridine triphosphate [nucleus] => 2 H+ [mitochondrion] + 3 Phosphate [cytosol] + Dihydroneopterin [extracellular space]
   Genes: Y105C5B.3

9. Dihydroneopterin demand
   Dihydroneopterin =>  (extracellular space)
   Genes: NA

10. 5,6,7,8-tetrahydrobiopterin:NAD+ oxidoreductase
   H+ [mitochondrion] + NADH [extracellular space] + 6,7-Dihydrobiopterin [nucleus] => NAD+ [cytosol] + Tetrahydrobiopterin [cytosol]
   Genes: qdpr-1

11. 5,6,7,8-tetrahydrobiopterin:NADP+ oxidoreductase
   H+ [mitochondrion] + NADPH [cytosol] + 6,7-Dihydrobiopterin [nucleus] => NADP+ [extracellular space] + Tetrahydrobiopterin [cytosol]
   Genes: qdpr-1

12. cyclic pyranopterin phosphate synthase
   GTP [nucleus] => Diphosphate [cytosol] + Cyclic pyranopterin monophosphate [cytosol]
   Genes: F49E2.1 or F49H6.5

Subsystem: Folate biosynthesis